pkno (Chenmengpin/computational-biology): Utilization of Phospholipids
Organism: an organism or community that the file does not name
3 reactions and 1 gene.

1. phosphatidylcholine-sterol O-acyltransferase (LCAT1e_16_0_18_1)
   cholesterol + phosphatidylcholine(plasmodium,C16:0,C18:1) → (chole)sterol_ester + lysophosphatidylcholine(plasmodium,C18:1)  (cytosol)
   Genes: PKNH_1120200

2. phosphatidylcholine-sterol O-acyltransferase (LCAT1e_16_0_18_2)
   cholesterol + phosphatidylcholine(plasmodium,C16:0,C18:2) → (chole)sterol_ester + lysophosphatidylcholine(plasmodium,C18:2)  (cytosol)
   Genes: PKNH_1120200

3. phosphatidylcholine-sterol O-acyltransferase (LCAT1e_16_0_20_4)
   phosphatidylcholine(plasmodium,C16:0,C20:4) + cholesterol → (chole)sterol_ester + lysophosphatidylcholine(plasmodium,C20:4)  (cytosol)
   Genes: PKNH_1120200